A KEGG organism pathway
Organism: Sphingobium sp. YBL2 (Prokaryotes > Bacteria > Alphaproteobacteria > Sphingobium)
Projected from a reference pathway through KEGG orthologs, so not all of it need apply to this organism.
Only part of this genome's gene assignments is listed here.

Genes:
  TZ53_09695: alpha/beta hydrolase [K15923; EC 3.2.1.51]

Name of this pathway: Other glycan degradation - Sphingobium sp. YBL2
KEGG pathway syb00511
Class: Metabolism > Glycan biosynthesis and metabolism
